fatty acid alpha-oxidation II in an organism or community that the file does not name
Subsystem of miBC2022_Anaerocaecibacter_muris_CLA_AA_M11-draft (thh32/MiMiC2), a genome-scale metabolic model of an organism or community that the file does not name. It holds 25 reactions and 1 gene.

reaction | equation | compartment | EC | gene rule | PMID
rxn00196_c0: 2,5-dioxopentanoate:NADP+ 5-oxidoreductase | H2O + NADP + 2,5-Dioxopentanoate <=> 2 H+ + 2-Oxoglutarate + NADPH | cytosol | 1.2.1.3, 1.1.1.70 | NODE_2_length_399085_cov_448.486211_332784_331486 | -
rxn00506_c0: Acetaldehyde:NAD+ oxidoreductase | H2O + NAD + Acetaldehyde => 2 H+ + NADH + Acetate | cytosol | 1.2.1.3, 1.1.1.70 | NODE_2_length_399085_cov_448.486211_332784_331486 | -
rxn00653_c0: 3-aminopropanal:NAD+ oxidoreductase | 2 H+ + NADH + beta-Alanine <=> H2O + NAD + 3-Aminopropanal | cytosol | 1.2.1.3, 1.1.1.70 | NODE_2_length_399085_cov_448.486211_332784_331486 | -
rxn01286_c0: D-Glyceraldehyde:NAD+ oxidoreductase | H2O + NAD + D-Glyceraldehyde => 2 H+ + NADH + Glycerate | cytosol | 1.2.1.3, 1.1.1.70 | NODE_2_length_399085_cov_448.486211_332784_331486 | -
rxn01459_c0: 4-Aminobutyraldehyde:NAD+ oxidoreductase | H2O + NADP + 4-Aminobutanal => 2 H+ + NADPH + GABA | cytosol | 1.2.1.3, 1.1.1.70 | NODE_2_length_399085_cov_448.486211_332784_331486 | -
rxn01851_c0: 4-aminobutanal:NAD+ 1-oxidoreductase | H2O + NAD + 4-Aminobutanal => 2 H+ + NADH + GABA | cytosol | 1.2.1.3, 1.1.1.70 | NODE_2_length_399085_cov_448.486211_332784_331486 | -
rxn01937_c0: Indole-3-acetaldehyde:NAD+ oxidoreductase | H2O + NAD + Indoleacetaldehyde <=> 2 H+ + NADH + Indoleacetate | cytosol | 1.2.1.3, 1.1.1.70 | NODE_2_length_399085_cov_448.486211_332784_331486 | -
rxn02106_c0: 2-Propyn-1-al:NAD+ oxidoreductase | H2O + NAD + 2-Propyn-1-al <=> 2 H+ + NADH + Propynoate | cytosol | 1.2.1.3, 1.1.1.70 | NODE_2_length_399085_cov_448.486211_332784_331486 | -
rxn02122_c0: D-Glucuronolactone:NAD+ oxidoreductase | 2 H2O + NAD + Glucurone => 3 H+ + NADH + D-Glucarate | cytosol | 1.2.1.3, 1.1.1.70 | NODE_2_length_399085_cov_448.486211_332784_331486 | -
rxn02350_c0: 4-Trimethylammoniobutanal:NAD+ 1-oxidoreductase | H2O + NAD + 4-Trimethylammoniobutanal <=> 2 H+ + NADH + gamma-butyrobetaine | cytosol | 1.2.1.3, 1.1.1.70 | NODE_2_length_399085_cov_448.486211_332784_331486 | -
rxn02364_c0: 3,4-Dihydroxyphenylacetaldehyde:NAD+ oxidoreductase | H2O + NAD + Protocatechuatealdehyde <=> 2 H+ + NADH + Homoprotocatechuate | cytosol | 1.2.1.3, 1.1.1.70 | NODE_2_length_399085_cov_448.486211_332784_331486 | -
rxn02729_c0: (S)-Methylmalonate semialdehyde:NAD+ oxidoreductase | H2O + NAD + 3-Oxo-2-methylpropanoate <=> 2 H+ + NADH + Methylmalonate | cytosol | 1.2.1.3, 1.1.1.70 | NODE_2_length_399085_cov_448.486211_332784_331486 | -
rxn02853_c0: Imidazole acetaldehyde:NAD+ oxidoreductase | H2O + NAD + Imidazole acetaldehyde <=> 2 H+ + NADH + 4-Imidazoleacetate | cytosol | 1.2.1.3, 1.1.1.70 | NODE_2_length_399085_cov_448.486211_332784_331486 | -
rxn03106_c0: 3alpha,7alpha-Dihydroxy-5beta-cholestan-26-al:NAD+ oxidoreductase | H2O + NAD + 3alpha,7alpha-Dihydroxy-5beta-cholestan-26-al <=> 2 H+ + NADH + 3alpha,7alpha-Dihydroxy-5beta-cholestanate | cytosol | 1.2.1.3, 1.1.1.70 | NODE_2_length_399085_cov_448.486211_332784_331486 | -
rxn03335_c0: 3,4-Dihydroxymandelaldehyde:NAD+ oxidoreductase | H2O + NAD + 3,4-Dihydroxymandelaldehyde <=> 2 H+ + NADH + Dihydroxymandelic acid | cytosol | 1.2.1.3, 1.1.1.70 | NODE_2_length_399085_cov_448.486211_332784_331486 | -
rxn03343_c0: 3-Methoxy-4-hydroxyphenylglycolaldehyde:NAD+ oxidoreductase | H2O + NAD + 3-Methoxy-4-hydroxyphenylglycolaldehyde <=> 2 H+ + NADH + Vanillylmandelic acid | cytosol | 1.2.1.3, 1.1.1.70 | NODE_2_length_399085_cov_448.486211_332784_331486 | -
rxn03354_c0: 5-Hydroxyindoleacetaldehyde:NAD+ oxidoreductase | H2O + NAD + 5-Hydroxyindoleacetaldehyde <=> 2 H+ + NADH + 5-Hydroxyindoleacetate | cytosol | 1.2.1.3, 1.1.1.70 | NODE_2_length_399085_cov_448.486211_332784_331486 | -
rxn03423_c0: N4-Acetylaminobutanal:NAD+ oxidoreductase | H2O + NAD + N4-Acetylaminobutanal <=> 2 H+ + NADH + 4-Acetamidobutanoate | cytosol | 1.2.1.3, 1.1.1.70 | NODE_2_length_399085_cov_448.486211_332784_331486 | -
rxn03598_c0: Chloroacetaldehyde:NAD+ oxidoreductase | H2O + NAD + 2-Chloroethanal <=> 2 H+ + NADH + Chloroacetic acid | cytosol | 1.2.1.3, 1.1.1.70 | NODE_2_length_399085_cov_448.486211_332784_331486 | -
rxn04234_c0: Aldehyde:NAD+ oxidoreductase | H2O + NAD + Perillaldehyde <=> 2 H+ + NADH + Perillic acid | cytosol | 1.2.1.3, 1.1.1.70 | NODE_2_length_399085_cov_448.486211_332784_331486 | -
rxn09975_c0: 1-octanal dehydrogenase (NAD+) | H2O + NAD + octanal <=> 2 H+ + NADH + octanoate | cytosol | 1.2.1.3, 1.1.1.70 | NODE_2_length_399085_cov_448.486211_332784_331486 | -
rxn19124_c0: fatty aldehyde dehydrogenase | H2O + NAD + 1-Octanal <=> 2 H+ + NADH + octanoate | cytosol | 1.2.1.3, 1.1.1.70 | NODE_2_length_399085_cov_448.486211_332784_331486 | -
rxn31363_c0: aldehyde dehydrogenase, putative / antiquitin, putative | H2O + NADP + Acetaldehyde => 2 H+ + NADPH + Acetate | cytosol | 1.2.1.3, 1.1.1.70 | NODE_2_length_399085_cov_448.486211_332784_331486 | -
rxn33160_c0: 3-Butyn-1-al:NAD+ oxidoreductase | H2O + NAD + 3-Butyn-1-al <=> 2 H+ + NADH + 3-Butynoate | cytosol | 1.2.1.3, 1.1.1.70 | NODE_2_length_399085_cov_448.486211_332784_331486 | -
rxn38862_c0: ALDEHYDE DEHYDROGENASE | H2O + NAD + 2-Oxopropanal => Pyruvate + 2 H+ + NADH | cytosol | 1.2.1.3, 1.1.1.70 | NODE_2_length_399085_cov_448.486211_332784_331486 | -